C4 photosynthetic carbon assimilation cycle, PEPCK type in Bifidobacterium animalis
Subsystem of YL2 (AGStecher/OMM12-Resource), a genome-scale metabolic model of Bifidobacterium animalis. It holds 9 reactions and 5 genes.

reaction | equation | compartment | EC | gene rule | PMID
rxn00191_c0: L-Alanine:2-oxoglutarate aminotransferase | 2-Oxoglutarate + L-Alanine ⇌ Pyruvate + L-Glutamate | cytosol | 2.6.1.2 | QQQ91102_1 | -
rxn00260_c0: L-Aspartate:2-oxoglutarate aminotransferase | 2-Oxoglutarate + L-Aspartate ⇌ L-Glutamate + Oxaloacetate | cytosol | 2.6.1.1 | QQQ90157_1 or QQQ90624_1 | -
rxn00493_c0: L-Phenylalanine:2-oxoglutarate aminotransferase | 2-Oxoglutarate + L-Phenylalanine ⇌ L-Glutamate + Phenylpyruvate | cytosol | 2.6.1.1, 2.6.1.57, 2.6.1.27 | QQQ89807_1 or QQQ90157_1 or QQQ90624_1 | -
rxn00527_c0: L-Tyrosine:2-oxoglutarate aminotransferase | 2-Oxoglutarate + L-Tyrosine ⇌ L-Glutamate + p-hydroxyphenylpyruvate | cytosol | 2.6.1.1 | QQQ89807_1 or QQQ90157_1 or QQQ90624_1 | -
rxn00647_c0: L-Cysteine:2-oxoglutarate aminotransferase | 2-Oxoglutarate + L-Cysteine ⇌ L-Glutamate + Mercaptopyruvate | cytosol | 2.6.1.1 | QQQ90157_1 or QQQ90624_1 | -
rxn01757_c0: L-Cysteate:2-oxoglutarate aminotransferase | 2-Oxoglutarate + L-Cysteate ⇌ L-Glutamate + 3-Sulfopyruvate | cytosol | 2.6.1.1 | QQQ90157_1 or QQQ90624_1 | -
rxn01906_c0: 3-Sulfino-L-alanine:2-oxoglutarate aminotransferase | 2-Oxoglutarate + 3-Sulfinoalanine ⇌ L-Glutamate + 3-Sulfinopyruvate | cytosol | 2.6.1.1 | QQQ90157_1 or QQQ90624_1 | -
rxn15507_c0: L-erythro-4-Hydroxyglutamate:2-oxoglutarate aminotransferase | 2-Oxoglutarate + (2S,4R)-2-amino-4-hydroxypentanedioate ⇌ L-Glutamate + (2R)-2-hydroxy-4-oxopentanedioate | cytosol | 2.6.1.1 | QQQ90157_1 or QQQ90624_1 | -
rxn00251_c0: phosphate:oxaloacetate carboxy-lyase (adding phosphate;phosphoenolpyruvate-forming) | CO2 + H2O + Phosphoenolpyruvate → H+ + Phosphate + Oxaloacetate | cytosol | 4.1.1.31 | QQQ89608_1 | -

Genes: QQQ91102_1, QQQ89608_1, QQQ90157_1, QQQ90624_1, QQQ89807_1